Pyrimidine metabolism in Clostridium sp. C105KSO15
Subsystem of 1776047.0 (lanl/friendlyNets), a genome-scale metabolic model of Clostridium sp. C105KSO15. It holds 68 reactions and 49 genes.
The model file names no subsystems; reactions are grouped by the subsystem or pathway that their identifiers have in BiGG, VMH, KEGG or MetaCyc, so a group may be only a fragment of its pathway.

1. ATP:CMP phosphotransferase (rxn00364_c0), EC 2.7.4.14, 2.7.4.25
   ATP + CMP + H+ <-> ADP + CDP  (cytosol)
   Genes: WP_089993959.1 or WP_089993353.1 or WP_089991761.1 or WP_089996254.1

2. 2'-Deoxycytidine diphosphate:oxidized-thioredoxin 2'-oxidoreductase (rxn06076_c0), EC 1.17.4.1
   CDP + trdrd -> H2O + dCDP + trdox  (cytosol)
   Genes: WP_089987504.1 or WP_089987502.1

3. ATP:dCMP phosphotransferase (rxn01219_c0), EC 2.7.4.14, 2.7.4.25
   dCMP + ATP + H+ <-> dCDP + ADP  (cytosol)
   Genes: WP_089993959.1 or WP_089993353.1 or WP_089991761.1 or WP_089996254.1

4. dCTP:cytidine 5'-phosphotransferase (rxn01705_c0), EC 2.7.1.48
   dCTP + Cytidine <-> CMP + H+ + dCDP  (cytosol)
   Genes: WP_089994328.1 or WP_089996024.1

5. dCTP:uridine 5'-phosphotransferase (rxn01674_c0), EC 2.7.1.48
   Uridine + dCTP <-> H+ + UMP + dCDP  (cytosol)
   Genes: WP_089994328.1 or WP_089996024.1

6. dATP:uridine 5'-phosphotransferase (rxn01129_c0), EC 2.7.1.48
   dATP + Uridine <-> dADP + H+ + UMP  (cytosol)
   Genes: WP_089994328.1 or WP_089996024.1

7. Uridine 5'-monophosphate phosphohydrolase (rxn00708_c0), EC 3.1.3.5
   H2O + UMP -> Phosphate + Uridine  (cytosol)
   Genes: WP_089988872.1 or WP_089993505.1

8. dTTP:uridine 5'-phosphotransferase (rxn01516_c0), EC 2.7.1.48
   Uridine + TTP -> H+ + UMP + dTDP  (cytosol)
   Genes: WP_089994328.1 or WP_089996024.1

9. dGTP:uridine 5'-phosphotransferase (rxn01370_c0), EC 2.7.1.48
   dGTP + Uridine <-> H+ + UMP + dGDP  (cytosol)
   Genes: WP_089994328.1 or WP_089996024.1

10. ATP:UMP phosphotransferase (rxn00119_c0), EC 2.7.4.14, 2.7.4.22, 2.7.4.4
   ATP + H+ + UMP <-> ADP + UDP  (cytosol)
   Genes: WP_089990254.1

11. dUTP:uridine 5'-phosphotransferase (rxn01679_c0), EC 2.7.1.48
   Uridine + dUTP <-> H+ + UMP + dUDP  (cytosol)
   Genes: WP_089994328.1 or WP_089996024.1

12. ITP:uridine 5'-phosphotransferase (rxn00715_c0), EC 2.7.1.48
   ITP + Uridine <-> H+ + IDP + UMP  (cytosol)
   Genes: WP_089994328.1

13. ITP:cytidine 5'-phosphotransferase (rxn00707_c0), EC 2.7.1.48
   ITP + Cytidine <-> IDP + CMP + H+  (cytosol)
   Genes: WP_089994328.1

14. dUTP:cytidine 5'-phosphotransferase (rxn01706_c0), EC 2.7.1.48
   dUTP + Cytidine <-> dUDP + CMP + H+  (cytosol)
   Genes: WP_089994328.1 or WP_089996024.1

15. dGTP:cytidine 5'-phosphotransferase (rxn01510_c0), EC 2.7.1.48
   dGTP + Cytidine <-> CMP + H+ + dGDP  (cytosol)
   Genes: WP_089994328.1 or WP_089996024.1

16. ATP:dTDP phosphotransferase (rxn01512_c0), EC 2.7.4.6
   ATP + dTDP -> ADP + TTP  (cytosol)

17. dTTP:cytidine 5'-phosphotransferase (rxn01515_c0), EC 2.7.1.48
   TTP + Cytidine -> CMP + H+ + dTDP  (cytosol)
   Genes: WP_089994328.1 or WP_089996024.1

18. UTP:uridine 5'-phosphotransferase (rxn00712_c0), EC 2.7.1.48
   UTP + Uridine -> UDP + H+ + UMP  (cytosol)
   Genes: WP_089994328.1 or WP_089996024.1

19. Uridine ribohydrolase (rxn00797_c0), EC 3.2.2.3, 3.2.2.8
   H2O + Uridine <-> Uracil + D-Ribose  (cytosol)
   Genes: WP_089988359.1

20. UMP:diphosphate phospho-alpha-D-ribosyltransferase (rxn00711_c0), EC 2.4.2.9
   Uracil + PRPP -> PPi + H+ + UMP  (cytosol)
   Genes: WP_025232901.1

21. Uridine:phosphate alpha-D-ribosyltransferase (rxn01366_c0), EC 2.4.2.2, 2.4.2.3
   Phosphate + Uridine <-> Uracil + Ribose 1-phosphate  (cytosol)
   Genes: WP_089995570.1 or WP_089987607.1 or WP_089991020.1

22. deoxyuridine:orthophosphate 2-deoxy-D-ribosyltransferase (rxn01799_c0), EC 2.4.2.1, 2.4.2.23, 2.4.2.3
   Phosphate + Deoxyuridine <-> Uracil + deoxyribose-1-phosphate  (cytosol)
   Genes: WP_089987603.1 or WP_089995245.1 or WP_089995567.1 or WP_089991020.1

23. thymidine:phosphate deoxy-alpha-D-ribosyltransferase (rxn01146_c0), EC 2.4.2.2, 2.4.2.4
   Thymidine + Phosphate <-> Thymine + deoxyribose-1-phosphate  (cytosol)
   Genes: WP_089991020.1

24. Cytidine:orthophosphate alpha-D-ribosyltransferase (rxn01648_c0), EC 2.4.2.2
   Phosphate + Cytidine <-> Cytosine + Ribose 1-phosphate  (cytosol)
   Genes: WP_089991020.1

25. Cytosine aminohydrolase (rxn00717_c0), EC 3.5.4.1
   Cytosine + H2O + H+ -> Uracil + NH3  (cytosol)
   Genes: WP_089991283.1

26. Cytidine ribohydrolase (rxn01541_c0), EC 3.2.2.3, 3.2.2.8
   H2O + Cytidine <-> D-Ribose + Cytosine  (cytosol)
   Genes: WP_089988359.1

27. GTP:uridine 5'-phosphotransferase (rxn00713_c0), EC 2.7.1.48
   GTP + Uridine -> GDP + H+ + UMP  (cytosol)
   Genes: WP_089994328.1

28. ATP:uridine 5'-phosphotransferase (rxn00709_c0), EC 2.7.1.48
   ATP + Uridine -> ADP + H+ + UMP  (cytosol)
   Genes: WP_089994328.1

29. dATP:cytidine 5'-phosphotransferase (rxn01128_c0), EC 2.7.1.48
   dATP + Cytidine <-> CMP + H+ + dADP  (cytosol)
   Genes: WP_089994328.1 or WP_089996024.1

30. NADPH:oxidized-thioredoxin oxidoreductase (rxn05289_c0), EC 1.6.4.5, 1.8.1.9
   NADPH + H+ + trdox <-> NADP + trdrd  (cytosol)
   Genes: WP_089987761.1 or WP_038277645.1

31. 2'-Deoxyuridine 5'-triphosphate:oxydized-thioredoxin 2'-oxidoreductase (rxn05235_c0), EC 1.17.4.2
   trdrd + CTP -> trdox + H2O + dCTP  (cytosol)
   Genes: WP_089990340.1 or WP_089992967.1 or WP_089990664.1 or WP_089987583.1

32. 2'-Deoxyuridine 5'-triphosphate:oxydized-thioredoxin 2'-oxidoreductase (rxn05236_c0), EC 1.17.4.2
   UTP + trdrd -> H2O + dUTP + trdox  (cytosol)
   Genes: WP_089990340.1 or WP_089992967.1 or WP_089990664.1 or WP_089987583.1

33. dUTP nucleotidohydrolase (rxn01519_c0), EC 3.6.1.19, 3.6.1.23
   H2O + dUTP -> PPi + 2 H+ + dUMP  (cytosol)
   Genes: WP_089990333.1

34. 2'-Deoxyuridine 5'-monophosphate phosphohydrolase (rxn01521_c0), EC 3.1.3.5
   H2O + dUMP -> Phosphate + Deoxyuridine  (cytosol)
   Genes: WP_089993505.1 or WP_089988872.1

35. ATP:deoxyuridine 5'-phosphotransferase (rxn01518_c0), EC 2.7.1.21
   Deoxyuridine + ATP -> ADP + H+ + dUMP  (cytosol)
   Genes: WP_089991012.1

36. 5,10-Methylenetetrahydrofolate:dUMP C-methyltransferase (rxn01520_c0), EC 2.1.1.45
   5-10-Methylenetetrahydrofolate + dUMP -> dTMP + Dihydrofolate  (cytosol)

37. Thymidylate 5'-phosphohydrolase (rxn01145_c0), EC 3.1.3.35, 3.1.3.5
   dTMP + H2O -> Phosphate + Thymidine  (cytosol)
   Genes: WP_089993505.1 or WP_089988872.1

38. ATP:thymidine 5'-phosphotransferase (rxn01143_c0), EC 2.7.1.21
   ATP + Thymidine -> ADP + H+ + dTMP  (cytosol)
   Genes: WP_089991012.1

39. ATP:dTMP phosphotransferase (rxn01513_c0), EC 2.7.4.12, 2.7.4.13, 2.7.4.9
   ATP + H+ + dTMP -> ADP + dTDP  (cytosol)

40. 2'-Deoxyuridine 5'-diphosphate:oxidized-thioredoxin 2'-oxidoreductase (rxn06075_c0), EC 1.17.4.1
   UDP + trdrd -> H2O + dUDP + trdox  (cytosol)
   Genes: WP_089987504.1 or WP_089987502.1

41. ATP:CDP phosphotransferase (rxn00409_c0), EC 2.7.4.6
   ATP + CDP -> ADP + CTP  (cytosol)

42. CTP diphosphohydrolase (diphosphate-forming) (rxn00367_c0), EC 3.6.1.-, 3.6.1.65, 3.6.1.8
   H2O + CTP -> PPi + CMP + 2 H+  (cytosol)
   Genes: WP_089989967.1

43. 2'-Deoxycytidine 5'-monophosphate phosphohydrolase (rxn01218_c0), EC 3.1.3.-, 3.1.3.5
   H2O + dCMP -> Deoxycytidine + Phosphate  (cytosol)
   Genes: WP_089988872.1 or WP_089993505.1

44. Deoxycytidine aminohydrolase (rxn01800_c0), EC 3.5.4.14, 3.5.4.5
   H2O + H+ + Deoxycytidine -> NH3 + Deoxyuridine  (cytosol)
   Genes: WP_089991060.1 or WP_089995564.1 or WP_089987470.1

45. dCMP aminohydrolase (rxn01217_c0), EC 3.5.4.12
   H2O + H+ + dCMP -> dUMP + NH3  (cytosol)
   Genes: WP_089989086.1

46. (S)-Dihydroorotate amidohydrolase (rxn01465_c0), EC 3.5.2.3
   S-Dihydroorotate + H2O <-> N-Carbamoyl-L-aspartate + H+  (cytosol)
   Genes: WP_089990100.1

47. 2',3'-Cyclic CMP 3'-nucleotidohydrolase (rxn02762_c0), EC 3.1.4.16
   2',3'-Cyclic CMP + H2O -> 3'-CMP + H+  (cytosol)
   Genes: WP_089988011.1

48. Cytidine-5'-monophosphate phosphohydrolase (rxn00363_c0), EC 3.1.3.5, 3.1.3.91
   H2O + CMP -> Phosphate + Cytidine  (cytosol)
   Genes: WP_089988872.1 or WP_089993505.1

49. GTP:cytidine 5'-phosphotransferase (rxn00369_c0), EC 2.7.1.-, 2.7.1.48
   GTP + Cytidine -> GDP + CMP + H+  (cytosol)
   Genes: WP_089994328.1

50. ATP:cytidine 5'-phosphotransferase (rxn00365_c0), EC 2.7.1.-, 2.7.1.213, 2.7.1.48
   ATP + Cytidine -> ADP + CMP + H+  (cytosol)
   Genes: WP_089994328.1

51. UTP:cytidine 5'-phosphotransferase (rxn00368_c0), EC 2.7.1.48
   UTP + Cytidine -> UDP + CMP + H+  (cytosol)
   Genes: WP_089994328.1

52. Cytidine aminohydrolase (rxn01368_c0), EC 3.5.4.5
   H2O + H+ + Cytidine -> NH3 + Uridine  (cytosol)
   Genes: WP_089991060.1 or WP_089995564.1 or WP_089987470.1

53. 2',3'-Cyclic UMP 3'-nucleotidohydrolase (rxn02522_c0), EC 3.1.4.16
   2',3'-Cyclic UMP + H2O -> 3'-UMP + H+  (cytosol)
   Genes: WP_089988011.1

54. 5-Methylcytosine aminohydrolase (rxn01025_c0), EC 3.5.4.1
   5-Methylcytosine + H2O + H+ -> NH3 + Thymine  (cytosol)
   Genes: WP_089991283.1

55. P1,P4-bis(5'-uridyl)-tetraphosphate uridylohydrolase (rxn00714_c0), EC 3.6.1.17
   UppppU + H2O -> UTP + H+ + UMP  (cytosol)
   Genes: WP_089988534.1 or WP_089988467.1 or WP_089994183.1

56. Uridine triphosphate pyrophosphohydrolase (rxn00463_c0), EC 3.6.1.19, 3.6.1.8
   H2O + UTP -> PPi + 2 H+ + UMP  (cytosol)
   Genes: WP_089989967.1

57. UTP:L-glutamine amido-ligase (ADP-forming) (rxn00412_c0), EC 6.3.4.2
   H2O + ATP + L-Glutamine + UTP -> ADP + Phosphate + L-Glutamate + CTP + 2 H+  (cytosol)
   Genes: WP_089996172.1

58. UTP:ammonia ligase(ADP-forming) (rxn00410_c0), EC 6.3.4.2
   ATP + NH3 + UTP -> ADP + Phosphate + CTP + 2 H+  (cytosol)
   Genes: WP_089996172.1

59. hydrogen-carbonate:L-glutamine amido-ligase (ADP-forming, carbamate-phosphorylating) (rxn00414_c0), EC 6.3.5.5
   H2O + 2 ATP + L-Glutamine + H2CO3 -> 2 ADP + Phosphate + L-Glutamate + 2 H+ + Carbamoylphosphate  (cytosol)
   Genes: WP_089992651.1 and WP_089992648.1

60. Carbamoyl-phosphate:L-aspartate carbamoyltransferase (rxn01018_c0), EC 2.1.3.2
   L-Aspartate + Carbamoylphosphate -> Phosphate + H+ + N-Carbamoyl-L-aspartate  (cytosol)
   Genes: WP_089996021.1 or WP_038283085.1

61. (S)-dihydroorotate:NAD+ oxidoreductase (rxn01361_c0), EC 1.3.1.14, 1.3.3.2
   NAD + S-Dihydroorotate <-> NADH + H+ + Orotate  (cytosol)
   Genes: WP_089991811.1 or WP_089991809.1

62. Orotidine-5'-phosphate:diphosphate phospho-alpha-D-ribosyl-transferase (rxn01362_c0), EC 2.4.2.10
   Orotate + PRPP -> PPi + H+ + Orotidylic acid  (cytosol)
   Genes: WP_089987728.1

63. orotidine-5'-phosphate carboxy-lyase (UMP-forming) (rxn00710_c0), EC 4.1.1.23
   Orotidylic acid + H+ -> UMP + CO2  (cytosol)
   Genes: WP_089991814.1

64. 5,6-Dihydrouracil amidohydrolase (rxn01626_c0), EC 3.5.2.2
   Hydrouracil + H2O -> H+ + 3-Ureidopropanoate  (cytosol)
   Genes: WP_089993791.1

65. N-Carbamoyl-beta-alanine amidohydrolase (rxn00654_c0), EC 3.5.1.6
   3-Ureidopropanoate + H2O + 2 H+ -> NH3 + beta-Alanine + CO2  (cytosol)
   Genes: WP_089987665.1

66. 5,6-Dihydrothymine amidohydrolase (rxn02190_c0), EC 3.5.2.2
   Dihydrothymine + H2O -> H+ + 3-Ureidoisobutyrate  (cytosol)
   Genes: WP_089993791.1

67. 3-Ureidoisobutyrate amidohydrolase (rxn03188_c0), EC 3.5.1.6
   3-Ureidoisobutyrate + H2O + 2 H+ -> 3-Aminoisobutanoate + CO2 + NH3  (cytosol)
   Genes: WP_089987665.1

68. ATP:UDP phosphotransferase (rxn00117_c0), EC 2.7.4.6
   ATP + UDP -> ADP + UTP  (cytosol)